# Carbon fixation pathways in prokaryotes - Methylobacterium sp. CLZ
KEGG pathway mecl00720
Organism: Methylobacterium sp. CLZ (Prokaryotes > Bacteria > Alphaproteobacteria > Methylobacterium)
Projected from a reference pathway through KEGG orthologs, so not all of it need apply to this organism.
Only part of this genome's gene assignments is listed here.
Class: Metabolism > Energy metabolism

Reductive citrate cycle (Arnon-Buchanan cycle) (module M00173, partly present)
1) Acetyl-CoA => Pyruvate. Reaction R01196 or R10866.
2) Pyruvate => Phosphoenolpyruvate. ATP + Pyruvate + Orthophosphate <=> AMP + Phosphoenolpyruvate + Diphosphate (R00206, EC 2.7.9.1). Catalysed by pyruvate, orthophosphate dikinase: CLZ_13235.
3) Phosphoenolpyruvate => Oxaloacetate. Orthophosphate + Oxaloacetate <=> H2O + Phosphoenolpyruvate + CO2 (R00345, EC 4.1.1.31). Catalysed by phosphoenolpyruvate carboxylase: CLZ_22805.
4) Oxaloacetate => (S)-Malate. (S)-Malate + NAD+ <=> Oxaloacetate + NADH + H+ (R00342, EC 1.1.1.37). Catalysed by malate dehydrogenase: mdh (CLZ_07380).
5) (S)-Malate <=> Fumarate. (S)-Malate <=> Fumarate + H2O (R01082, EC 4.2.1.2). Catalysed by fumarate hydratase, class II: fumC (CLZ_12100).
6) Fumarate <=> Succinate. Quinone + Succinate <=> Hydroquinone + Fumarate (R02164, EC 1.3.5.1). Catalysed by succinate dehydrogenase flavoprotein subunit: CLZ_17370; succinate dehydrogenase iron-sulfur subunit: sdhB (CLZ_17380); succinate dehydrogenase cytochrome b subunit: sdhC (CLZ_17360); succinate dehydrogenase membrane anchor subunit: sdhD (CLZ_17365).
7) Succinate => Succinyl-CoA. ATP + Succinate + CoA <=> ADP + Orthophosphate + Succinyl-CoA (R00405, EC 6.2.1.5). Catalysed by succinyl-CoA synthetase alpha subunit: CLZ_05800, sucD (CLZ_07370); succinyl-CoA synthetase beta subunit: CLZ_05805, sucC (CLZ_07375).
8) Succinyl-CoA => 2-Oxoglutarate. Reaction R01197.
9) 2-Oxoglutarate => Isocitrate. Isocitrate + NADP+ <=> 2-Oxoglutarate + CO2 + NADPH + H+ (R00267, EC 1.1.1.42). Catalysed by isocitrate dehydrogenase: CLZ_14465.
10) Isocitrate => cis-Aconitate. Isocitrate <=> cis-Aconitate + H2O (R01900, EC 4.2.1.3). Catalysed by aconitate hydratase A / 2-methylisocitrate dehydratase: acnA (CLZ_11950).
11) cis-Aconitate => Citrate. Citrate <=> cis-Aconitate + H2O (R01325, EC 4.2.1.3). Catalysed by aconitate hydratase A / 2-methylisocitrate dehydratase: acnA.
12) Citrate => (3S)-Citryl-CoA. Reaction R01322.
13) (3S)-Citryl-CoA => Oxaloacetate + Acetyl-CoA. Reaction R00354.

Further reactions
Acetyl-CoA => Malonyl-CoA. ATP + Acetyl-CoA + HCO3- <=> ADP + Orthophosphate + Malonyl-CoA (R00742, EC 6.4.1.2). Catalysed by acetyl-CoA carboxylase, biotin carboxylase subunit: accC (CLZ_04870); acetyl-CoA carboxylase carboxyl transferase subunit beta: CLZ_22270; acetyl-CoA carboxylase biotin carboxyl carrier protein: accB (CLZ_04865).
(S)-Methylmalonyl-CoA => (R)-Methylmalonyl-CoA. (R)-Methylmalonyl-CoA <=> (S)-Methylmalonyl-CoA (R02765, EC 5.1.99.1). Catalysed by methylmalonyl-CoA/ethylmalonyl-CoA epimerase: mce (CLZ_04730).
(R)-Methylmalonyl-CoA <=> Succinyl-CoA (R00833, EC 5.4.99.2). Catalysed by methylmalonyl-CoA mutase: CLZ_10850, scpA (CLZ_24055).
L-erythro-3-Methylmalyl-CoA => 2-Methylfumaryl-CoA. L-erythro-3-Methylmalyl-CoA <=> 2-Methylfumaryl-CoA + H2O (R05076, EC 4.2.1.148). Catalysed by 2-methylfumaryl-CoA hydratase: CLZ_18160.
Formate + Tetrahydrofolate => 10-Formyltetrahydrofolate. Tetrahydrofolate + Formate + ATP <=> ADP + Orthophosphate + 10-Formyltetrahydrofolate (R00943, EC 6.3.4.3). Catalysed by formate--tetrahydrofolate ligase: CLZ_02075.
10-Formyltetrahydrofolate => 5,10-Methenyltetrahydrofolate. 5,10-Methenyltetrahydrofolate + H2O <=> 10-Formyltetrahydrofolate + H+ (R01655, EC 3.5.4.9). Catalysed by methenyltetrahydrofolate cyclohydrolase: CLZ_08125.
5,10-Methylenetetrahydrofolate => 5-Methyltetrahydrofolate. 5-Methyltetrahydrofolate + NAD+ <=> 5,10-Methylenetetrahydrofolate + NADH + H+ (R07168, EC 1.5.1.54). Catalysed by methylenetetrahydrofolate reductase (NADH): metF (CLZ_07605).
Acetyl-CoA <=> Acetyl phosphate. Acetyl-CoA + Orthophosphate <=> CoA + Acetyl phosphate (R00230, EC 2.3.1.8). Catalysed by phosphate acetyltransferase: CLZ_21845.
Acetate => Acetyl-CoA. ATP + Acetate + CoA <=> AMP + Diphosphate + Acetyl-CoA (R00235, EC 6.2.1.1). Catalysed by acetyl-CoA synthetase: acs (CLZ_11580), CLZ_22210.

Modules complete in this genome
Phosphate acetyltransferase-acetate kinase pathway, acetyl-CoA => acetate (M00579)
